HalomonasModelFBC (EnuhBlaise/Halomonas-elongata-Genome-Scale-Model): Tyrosine, Tryptophan, and Phenylalanine Metabolism
Organism: Halomonas
19 reactions and 27 genes.
The model file names no subsystems; reactions are grouped by the subsystem or pathway that their identifiers have in BiGG, VMH, KEGG or MetaCyc, so a group may be only a fragment of its pathway.

- D-Erythrose 4-phosphate + H2O + Phosphoenolpyruvate => 2-Dehydro-3-deoxy-D-arabino-heptonate 7-phosphate + Phosphate in the cytosol. 3-deoxy-D-arabino-heptulosonate 7-phosphate synthetase (EC 2.5.1.54), encoded by fig_2745_489_peg_3159 or fig_2745_489_peg_3573.
- 2-Dehydro-3-deoxy-D-arabino-heptonate 7-phosphate => 3-Dehydroquinate + Phosphate in the cytosol. 3-dehydroquinate synthase (EC 4.2.3.4), encoded by fig_2745_489_peg_3603.
- 3-Dehydroquinate => 3-Dehydroshikimate + H2O in the cytosol. 3-dehydroquinate dehydratase, irreversible (EC 4.2.1.10), encoded by fig_2745_489_peg_1091 or fig_2745_489_peg_4001.
- 3-Dehydroshikimate + H+ + Nicotinamide adenine dinucleotide phosphate - reduced <=> Nicotinamide adenine dinucleotide phosphate + Shikimate in the cytosol. Shikimate dehydrogenase (EC 1.1.1.282), encoded by fig_2745_489_peg_1092 or fig_2745_489_peg_300.
- ATP + Shikimate => ADP + H+ + Shikimate 5-phosphate in the cytosol. Shikimate kinase (EC 2.7.1.71), encoded by fig_2745_489_peg_3602.
- Phosphoenolpyruvate + Shikimate 5-phosphate <=> 5-O-(1-Carboxyvinyl)-3-phosphoshikimate + Phosphate in the cytosol. 3-phosphoshikimate 1-carboxyvinyltransferase (EC 2.5.1.19), encoded by fig_2745_489_peg_2102.
- 5-O-(1-Carboxyvinyl)-3-phosphoshikimate => Chorismate + Phosphate in the cytosol. Chorismate synthase (EC 4.2.3.5), encoded by fig_2745_489_peg_2298.
- Chorismate + L-Glutamine => Anthranilate + L-Glutamate + H+ + Pyruvate in the cytosol. Anthranilate synthase (EC 4.1.3.27), encoded by fig_2745_489_peg_2321 or fig_2745_489_peg_517 or (fig_2745_489_peg_2320 and fig_2745_489_peg_2321).
- Anthranilate + 5-Phospho-alpha-D-ribose 1-diphosphate => Diphosphate + N-(5-Phospho-D-ribosyl)anthranilate in the cytosol. Anthranilate phosphoribosyltransferase (EC 2.4.2.18), encoded by fig_2745_489_peg_2322.
- N-(5-Phospho-D-ribosyl)anthranilate => 1-(2-Carboxyphenylamino)-1-deoxy-D-ribulose 5-phosphate in the cytosol. Phosphoribosylanthranilate isomerase (irreversible) (EC 5.3.1.24), encoded by fig_2745_489_peg_1913.
- 1-(2-Carboxyphenylamino)-1-deoxy-D-ribulose 5-phosphate + H+ => C'-(3-Indolyl)-glycerol 3-phosphate + CO2 + H2O in the cytosol. Indole-3-glycerol-phosphate synthase (EC 4.1.1.48), encoded by fig_2745_489_peg_2323.
- C'-(3-Indolyl)-glycerol 3-phosphate + L-Serine => Glyceraldehyde 3-phosphate + H2O + L-Tryptophan in the cytosol. Tryptophan synthase (indoleglycerol phosphate) (EC 4.2.1.20), encoded by fig_2745_489_peg_1912 or (fig_2745_489_peg_1821 and fig_2745_489_peg_1822).
- C'-(3-Indolyl)-glycerol 3-phosphate => Glyceraldehyde 3-phosphate + Indole in the cytosol. Tryptophan synthase (indoleglycerol phosphate) (EC 4.2.1.20), encoded by fig_2745_489_peg_1821.
- Indole + L-Serine => H2O + L-Tryptophan in the cytosol. Tryptophan synthase (indole) (EC 4.2.1.20), encoded by fig_2745_489_peg_1822.
- 2-Oxoglutarate + L-Phenylalanine <=> L-Glutamate + Phenylpyruvate in the cytosol. Phenylalanine transaminase (EC 2.6.1.9), encoded by fig_2745_489_peg_1382 or fig_2745_489_peg_1897 or fig_2745_489_peg_192 or fig_2745_489_peg_2535 or fig_2745_489_peg_2699 or fig_2745_489_peg_3029 or fig_2745_489_peg_648.
- 2-Oxoglutarate + L-Tyrosine <=> 3-(4-Hydroxyphenyl)pyruvate + L-Glutamate in the cytosol. Tyrosine transaminase (EC 2.6.1.1, 2.6.1.5, 2.6.1.57), encoded by fig_2745_489_peg_1382 or fig_2745_489_peg_1897 or fig_2745_489_peg_192 or fig_2745_489_peg_3029 or fig_2745_489_peg_648.
- Chorismate => Prephenate in the cytosol. Chorismate mutase (EC 5.4.99.5), encoded by fig_2745_489_peg_2103.
- Nicotinamide adenine dinucleotide + Prephenate => 3-(4-Hydroxyphenyl)pyruvate + CO2 + Nicotinamide adenine dinucleotide - reduced in the cytosol. Prephenate dehydrogenase (EC 1.3.1.12), encoded by fig_2745_489_peg_2102.
- H+ + Prephenate => CO2 + H2O + Phenylpyruvate in the cytosol. Prephenate dehydratase (EC 4.2.1.91), encoded by fig_2745_489_peg_2103.

Genes: fig_2745_489_peg_2322, fig_2745_489_peg_2321, fig_2745_489_peg_517, fig_2745_489_peg_2320, fig_2745_489_peg_2103, fig_2745_489_peg_2298, fig_2745_489_peg_3159, fig_2745_489_peg_3573, fig_2745_489_peg_3603, fig_2745_489_peg_1091, fig_2745_489_peg_4001, fig_2745_489_peg_2323, fig_2745_489_peg_1382, fig_2745_489_peg_1897, fig_2745_489_peg_192, fig_2745_489_peg_2535, fig_2745_489_peg_2699, fig_2745_489_peg_3029, fig_2745_489_peg_648, fig_2745_489_peg_2102, fig_2745_489_peg_1913, fig_2745_489_peg_1092, fig_2745_489_peg_300, fig_2745_489_peg_3602, fig_2745_489_peg_1912, fig_2745_489_peg_1821, fig_2745_489_peg_1822